One subsystem of GEM_ADVE_OB3b (junwony/OB3b_GEM), a genome-scale metabolic model of an organism or community that the file does not name: 3 reactions and 1 gene.
The model file names no subsystems; reactions are grouped by the subsystem or pathway that their identifiers have in BiGG, VMH, KEGG or MetaCyc, so a group may be only a fragment of its pathway.

1. salicylate,NADH:oxygen oxidoreductase (1-hydroxylating,decarboxylating), EC 1.14.13.1
   NADH + O2 + 2 H+ + 3-Methylsalicylate -> H2O + NAD + CO2 + 3-Methylcatechol  (cytosol)
   Genes: ADVE02_v2_13180

2. salicylate,NADH:oxygen oxidoreductase (1-hydroxylating,decarboxylating), EC 1.14.13.1
   NADH + O2 + 2 H+ + m-Cresotic acid -> H2O + NAD + CO2 + 4-Methylcatechol  (cytosol)
   Genes: ADVE02_v2_13180

3. salicylate,NADH:oxygen oxidoreductase (1-hydroxylating,decarboxylating), EC 1.14.13.1
   NADH + O2 + 2 H+ + 4-Hydroxymethylsalicylate -> H2O + NAD + CO2 + 4-Hydroxymethylcatechol  (cytosol)
   Genes: ADVE02_v2_13180

Subsystem: Naphthalene degradation